One subsystem of Results_151006_Anaerobic_0.25_iMM904_NADcorrected_1127_FTHFLm (tlawrence3/Tasmanian-Devil), a genome-scale metabolic model of Saccharomyces cerevisiae S288C: 5 reactions and 7 genes.
The model file names no subsystems; reactions are grouped by the subsystem or pathway that their identifiers have in BiGG, VMH, KEGG or MetaCyc, so a group may be only a fragment of its pathway.

1. R_ASADi
   4 Phospho L aspartate + H + Nicotinamide adenine dinucleotide phosphate reduced -> L Aspartate 4 semialdehyde + Nicotinamide adenine dinucleotide phosphate + Phosphate  (cytosol)
   Genes: HOM2

2. R_ARGSSr
   L_Aspartate + ATP + L_Citrulline <-> AMP + N omega L Arginino succinate + H + Diphosphate  (cytosol)
   Genes: ARG1

3. L-asparaginase, EC 3.5.1.1, 3.5.1.38, 3.5.5.4
   L_Asparagine + H2O -> L_Aspartate + Ammonium  (cytosol)
   Genes: ASP1

4. Asparagine synthase (glutamine-hydrolysing), EC 6.3.5.4
   L_Aspartate + ATP + L_Glutamine + H2O -> AMP + L_Asparagine + L_Glutamate + H + Diphosphate  (cytosol)
   Genes: YML096W or ASN2 or ASN1

5. Aspartate transaminase, EC 2.6.1.1
   2_Oxoglutarate + L_Aspartate <-> L_Glutamate + Oxaloacetate  (cytosol)
   Genes: AAT2

Genes: ARG1, HOM2, ASP1, YML096W, ASN2, ASN1, AAT2

Subsystem: Alanine and Aspartate Metabolism